gmx (ericamanga/SoybeanSeedModel): Reactions with no subsystem (part 9 of 16)
Organism: an organism or community that the file does not name
2668 reactions and 6126 genes.

1333. RXN-4722 (RXN_4722_c)
   UDP-alpha;-D-glucose + trans-zeatin => H+ + UDP + trans-zeatin-9-N-glucoside  (cytosol)
   Genes: GLYMA.11G225600 or GLYMA.11G225500

1334. RXN-4723 (RXN_4723_c)
   UDP-alpha;-D-glucose + trans-zeatin => H+ + UDP + trans-zeatin-O-glucoside  (cytosol)
   Genes: GLYMA.10G108400 or GLYMA.10G107900 or GLYMA.02G184200 or GLYMA.02G186000 or GLYMA.19G187200 or GLYMA.19G136700 or GLYMA.19G029300 or GLYMA.19G187600 or GLYMA.03G187000 or GLYMA.19G029500 or GLYMA.03G186900 or GLYMA.10G062200 or GLYMA.01G085400 or GLYMA.01G085700 or GLYMA.19G029700 or GLYMA.13G056600 or GLYMA.03G187500 or GLYMA.13G056800 or GLYMA.01G085800 or GLYMA.14G002500 or GLYMA.03G134500 or GLYMA.01G085600 or GLYMA.03G187700

1335. RXN-4736 (RXN_4736_c)
   UDP-alpha;-D-glucose + trans-zeatin-O-glucoside => H+ + UDP + trans-zeatin-O-glucoside-7-N-glucoside  (cytosol)
   Genes: GLYMA.11G225600 or GLYMA.11G225500

1336. RXN-4724 (RXN_4724_c)
   UDP-alpha;-D-glucose + dihydrozeatin => H+ + UDP + dihydrozeatin-7-N-glucose  (cytosol)

1337. RXN-4725 (RXN_4725_c)
   UDP-alpha;-D-glucose + dihydrozeatin => H+ + UDP + dihydrozeatin-9-N-glucoside  (cytosol)
   Genes: GLYMA.11G225600 or GLYMA.11G225500

1338. RXN-4737 (RXN_4737_c)
   UDP-alpha;-D-glucose + dihydrozeatin-9-N-glucoside => H+ + UDP + dihydrozeatin-9-N-glucoside-O-glucoside  (cytosol)
   Genes: GLYMA.19G187200 or GLYMA.19G029300 or GLYMA.19G187600 or GLYMA.03G187000 or GLYMA.19G029500 or GLYMA.03G186900 or GLYMA.10G062200 or GLYMA.01G085400 or GLYMA.01G085700 or GLYMA.19G029700 or GLYMA.13G056600 or GLYMA.03G187500 or GLYMA.13G056800 or GLYMA.01G085800 or GLYMA.14G002500 or GLYMA.01G085600 or GLYMA.03G187700

1339. RXN-4726 (RXN_4726_c)
   UDP-alpha;-D-glucose + dihydrozeatin => H+ + UDP + dihydrozeatin-O-glucoside  (cytosol)
   Genes: GLYMA.19G187200 or GLYMA.19G029300 or GLYMA.19G187600 or GLYMA.03G187000 or GLYMA.19G029500 or GLYMA.03G186900 or GLYMA.10G062200 or GLYMA.01G085400 or GLYMA.01G085700 or GLYMA.19G029700 or GLYMA.13G056600 or GLYMA.03G187500 or GLYMA.13G056800 or GLYMA.01G085800 or GLYMA.14G002500 or GLYMA.01G085600 or GLYMA.03G187700

1340. RXN-4727 (RXN_4727_c)
   UDP-alpha;-D-glucose + N6-dimethylallyladenine => H+ + UDP + isopentenyladenine-7-N-glucoside  (cytosol)
   Genes: GLYMA.11G225600 or GLYMA.11G225500

1341. RXN-4728 (RXN_4728_c)
   UDP-alpha;-D-glucose + N6-dimethylallyladenine => H+ + UDP + isopentenyladenine-9-N-glucoside  (cytosol)
   Genes: GLYMA.11G225600 or GLYMA.11G225500

1342. RXN-4729 (RXN_4729_c)
   UDP-alpha;-D-glucose + benzyladenine => H+ + UDP + benzyladenine-7-N-glucoside  (cytosol)
   Genes: GLYMA.11G225600 or GLYMA.11G225500

1343. RXN-4730 (RXN_4730_c)
   UDP-alpha;-D-glucose + benzyladenine => H+ + UDP + benzyladenine-9-N-glucoside  (cytosol)
   Genes: GLYMA.11G225600 or GLYMA.11G225500

1344. RXN-4731 (RXN_4731_c)
   UDP-alpha;-D-glucose + kinetin => H+ + UDP + kinetin-7-N-glucoside  (cytosol)
   Genes: GLYMA.11G225600 or GLYMA.11G225500

1345. RXN-4732 (RXN_4732_c)
   UDP-alpha;-D-glucose + kinetin => H+ + UDP + kinetin-9-N-glucoside  (cytosol)
   Genes: GLYMA.11G225600 or GLYMA.11G225500

1346. RXN-4733 (RXN_4733_c)
   UDP-alpha;-D-glucose + cis-zeatin => H+ + UDP + cis-zeatin-7-N-glucoside  (cytosol)
   Genes: GLYMA.11G225600 or GLYMA.11G225500

1347. RXN-4734 (RXN_4734_c)
   UDP-alpha;-D-glucose + cis-zeatin => H+ + UDP + cis-zeatin-9-N-glucoside  (cytosol)
   Genes: GLYMA.11G225600 or GLYMA.11G225500

1348. RXN-4735 (RXN_4735_c)
   UDP-alpha;-D-glucose + cis-zeatin => H+ + UDP + cis-zeatin-O-glucoside  (cytosol)
   Genes: GLYMA.19G187400 or GLYMA.18G274400 or GLYMA.03G187200 or GLYMA.19G187700 or GLYMA.10G062600 or GLYMA.19G187000 or GLYMA.03G187400 or GLYMA.19G187500 or GLYMA.19G187100 or GLYMA.10G062300 or GLYMA.19G187200 or GLYMA.16G073900 or GLYMA.19G029300 or GLYMA.19G187600 or GLYMA.03G187000 or GLYMA.19G029500 or GLYMA.03G186900 or GLYMA.10G062200 or GLYMA.01G085400 or GLYMA.01G085700 or GLYMA.19G029700 or GLYMA.13G056600 or GLYMA.03G187500 or GLYMA.13G056800 or GLYMA.01G085800 or GLYMA.14G002500 or GLYMA.01G085600 or GLYMA.03G187700

1349. RXN-10639 (RXN_10639_c)
   alpha;-D-glucose 1-phosphate <=> beta;-D-glucose 1-phosphate  (cytosol)

1350. BETA-PHOSPHOGLUCOMUTASE-RXN (BETA_PHOSPHOGLUCOMUTASE_RXN_c)
   beta;-D-glucose 1-phosphate => beta;-D-glucose 6-phosphate  (cytosol)

1351. RXN66-532 (RXN66_532_c)
   alpha;-D-glucose 1-phosphate <=> D-glucopyranose 6-phosphate  (cytosol)
   Genes: GLYMA.03G042000 or GLYMA.05G237000 or GLYMA.08G044100 or GLYMA.20G018000 or GLYMA.10G210700 or GLYMA.20G179900 or GLYMA.03G046100 or GLYMA.10G241000 or GLYMA.20G153600

1352. MYO-INOSITOL-1-PHOSPHATE-SYNTHASE-RXN (MYO_INOSITOL_1_PHOSPHATE_SYNTHASE_RXN_c)
   D-glucopyranose 6-phosphate => 1D-myo-inositol 3-monophosphate  (cytosol)
   Genes: GLYMA.18G018600 or GLYMA.05G180600 or GLYMA.08G138200 or GLYMA.11G238800

1353. RXN-13720 (RXN_13720_c)
   D-glucopyranose 6-phosphate => beta;-D-fructofuranose 6-phosphate  (cytosol)
   Genes: GLYMA.06G093100 or GLYMA.04G032600 or GLYMA.02G212600 or GLYMA.04G092400 or GLYMA.14G180500 or GLYMA.19G017200 or GLYMA.06G094300 or GLYMA.06G032500

1354. UTPHEXPURIDYLYLTRANS-RXN (UTPHEXPURIDYLYLTRANS_RXN_c)
   H+ + UTP + alpha;-D-galactose 1-phosphate => UDP-alpha;-D-galactose + diphosphate  (cytosol)
   Genes: GLYMA.16G153300 or GLYMA.06G118100 or GLYMA.04G245100

1355. RXN1F-775 (RXN1F_775_c)
   UDP-alpha;-D-glucose + cyanidin => UDP + cyanidin-3-O-beta;-D-glucoside  (cytosol)

1356. cyanidin 3-O-glucoside 2-O"-xylosyltransferase (RXN_15326_c)
   UDP-alpha;-D-xylose + cyanidin-3-O-beta;-D-glucoside => UDP + cyanidin 3-O-[2"-O-(xylosyl) glucoside  (cytosol)
   Genes: GLYMA.06G235000

1357. RXN-8169 (RXN_8169_c)
   UDP-alpha;-D-glucose + cyanidin-3-O-beta;-D-glucoside => H+ + UDP + cyanidin 3,5-di-O-beta;-D-glucoside  (cytosol)

1358. RXN-8176 (RXN_8176_c)
   UDP-alpha;-D-glucose + cyanidin-3-O-beta;-D-glucoside => H+ + UDP + cyanidin 3-O-sophoroside  (cytosol)
   Genes: GLYMA.12G131900 or GLYMA.12G132500 or GLYMA.13G289100 or GLYMA.13G289200 or GLYMA.12G120200 or GLYMA.12G212700 or GLYMA.18G085800 or GLYMA.12G212600 or GLYMA.13G254700 or GLYMA.06G285700 or GLYMA.13G289000 or GLYMA.08G332500

1359. (+)-dihydrokaempferol 3',5'-hydroxylase (RXN_7782_c)
   H+ + 2 NADPH + 2 oxygen + (+)-dihydrokaempferol => 2 NADP+ + 2 H2O + dihydromyricetin  (cytosol)

1360. MALIC-NADP-RXN (MALIC_NADP_RXN_c)
   NADP+ + (S)-malate => NADPH + CO2 + pyruvate  (cytosol)
   Genes: GLYMA.18G124100 or GLYMA.05G227400 or GLYMA.01G008500 or GLYMA.08G201200 or GLYMA.08G034300 or GLYMA.16G077800 or GLYMA.04G086300 or GLYMA.13G354900 or GLYMA.06G087800 or GLYMA.15G204400 or GLYMA.07G015700 or GLYMA.18G261800 or GLYMA.15G241700 or GLYMA.15G019300

1361. RXN8J2-1 (RXN8J2_1_c)
   (S)-malate + UDP-N-acetyl-alpha;-D-glucosamine => H+ + UDP + malyl-N-acetyl-D-glucosamine  (cytosol)
   Genes: GLYMA.08G207600 or GLYMA.15G013400 or GLYMA.13G360500 or GLYMA.16G106900 or GLYMA.07G034500

1362. RXN_13408_c
   NAD + (S)-malate => H+ + NADH + Oxaloacetate  (cytosol)
   Genes: GLYMA.08G063800 or GLYMA.11G043900 or GLYMA.07G185400 or GLYMA.17G100600 or GLYMA.05G026300

1363. RXN-2541 (RXN_2541_c)
   H+ + homogentisate + phytyl diphosphate => CO2 + diphosphate + 2-methyl-6-phytyl-1,4-benzoquinol  (cytosol)
   Genes: GLYMA.13G097800 or GLYMA.17G061900

1364. RXN-2561 (RXN_2561_c)
   2-methyl-6-phytyl-1,4-benzoquinol => delta;-tocopherol  (cytosol)
   Genes: GLYMA.04G082500 or GLYMA.06G084100 or GLYMA.04G082300

1365. RXN-2761 (RXN_2761_c)
   H+ + all-trans-nonaprenyl diphosphate + homogentisate => CO2 + diphosphate + 2-methyl-6-all-trans-nonaprenyl-1,4-benzoquinol  (cytosol)
   Genes: GLYMA.02G168000 or GLYMA.09G103500 or GLYMA.03G206500 or GLYMA.18G141100 or GLYMA.19G204100 or GLYMA.02G168400

1366. SPONTPRO-RXN (SPONTPRO_RXN_c)
   H+ + H2O + (S)-1-pyrroline-5-carboxylate <=> L-GLUTAMATE GAMMA-SEMIALDEHYDE c  (cytosol)

1367. 1.5.1.9-RXN (1_5_1_9_RXN_c)
   NAD + H2O + L-saccharopine => H+ + NADH + L-glutamate + (S)-2-amino-6-oxohexanoate  (cytosol)
   Genes: GLYMA.13G115500 or GLYMA.17G044300

1368. ALLYSINE_DEHYDROG_RXN_c
   NAD + H2O + (S)-2-amino-6-oxohexanoate => 2 H+ + NADH + CPD-468_c  (cytosol)

1369. RXN-8173 (RXN_8173_c)
   (S)-2-amino-6-oxohexanoate <=> H+ + H2O + (S)-2,3,4,5-tetrahydropiperidine-2-carboxylate  (cytosol)

1370. CTPSYN-RXN (CTPSYN_RXN_c)
   H2O + ATP + UTP + L-glutamine => 2 H+ + L-glutamate + phosphate + ADP + CTP  (cytosol)
   Genes: GLYMA.15G266600 or GLYMA.02G014200 or GLYMA.15G217500 or GLYMA.16G096500 or GLYMA.08G232600 or GLYMA.08G161000 or GLYMA.10G014900 or GLYMA.08G264800

1371. 2.7.7.14-RXN (2_7_7_14_RXN_c)
   H+ + phosphoryl-ethanolamine + CTP => diphosphate + CDP-ethanolamine  (cytosol)
   Genes: GLYMA.18G220000 or GLYMA.09G270100 or GLYMA.08G028200 or GLYMA.05G221700

1372. CDPKIN-RXN (CDPKIN_RXN_c)
   ATP + CDP <=> ADP + CTP  (cytosol)
   Genes: GLYMA.05G045200 or GLYMA.07G115900 or GLYMA.03G109500 or GLYMA.17G127400

1373. DOLICHOL-KINASE-RXN (DOLICHOL_KINASE_RXN_c)
   CTP + a dolichol => H+ + CDP + a dolichyl phosphate  (cytosol)
   Genes: GLYMA.12G177300 or GLYMA.13G323400

1374. Deoxycytidylate kinase (CMPKI_RXN_c)
   ATP + CMP <=> ADP + CDP  (cytosol)
   Genes: GLYMA.03G102700 or GLYMA.07G121000

1375. RXN-12198 (RXN_12198_c)
   H2O + CDP => H+ + phosphate + CMP  (cytosol)

1376. RXN-11625 (RXN_11625_c)
   CTP + (2E,6E)-farnesol => H+ + CDP + 2-trans,-6-trans-farnesyl monophosphate  (cytosol)
   Genes: GLYMA.18G059900

1377. RXN-11626 (RXN_11626_c)
   CTP + 2-trans,-6-trans-farnesyl monophosphate => (2E,6E)-farnesyl diphosphate + CDP  (cytosol)

1378. RXN-11527 (RXN_11527_c)
   (2E,6E)-farnesyl diphosphate => diphosphate + (+)-germacrene A  (cytosol)

1379. RXN-8962 (RXN_8962_c)
   H+ + NADPH + oxygen + (+)-germacrene A => NADP+ + H2O + germacra-1(10),4,11(13)-trien-12-ol  (cytosol)
   Genes: GLYMA.07G089800

1380. RXN-12449 (RXN_12449_c)
   2 NADP+ + H2O + germacra-1(10),4,11(13)-trien-12-ol => 3 H+ + 2 NADPH + germacra-1(10),4,11(13)-trien-12-oate  (cytosol)
   Genes: GLYMA.07G089800

1381. germacrene A acid 6-hydroxylase (RXN_15458_c)
   H+ + NADPH + oxygen + germacra-1(10),4,11(13)-trien-12-oate => NADP+ + H2O + 6alpha;-hydroxy-germacra-1(10),4,11(13)-trien-12-oate  (cytosol)
   Genes: GLYMA.17G125300 or GLYMA.09G186000 or GLYMA.07G089900 or GLYMA.05G042800 or GLYMA.03G031300 or GLYMA.08G040600

1382. RXN-15459 (RXN_15459_c)
   H+ + 6alpha;-hydroxy-germacra-1(10),4,11(13)-trien-12-oate => H2O + (+)-costunolide  (cytosol)

1383. parthenolide synthase (RXN_15531_c)
   H+ + NADPH + oxygen + (+)-costunolide => NADP+ + H2O + parthenolide  (cytosol)

1384. parthenolide 3-hydroxylase (RXN_15532_c)
   H+ + NADPH + oxygen + parthenolide => NADP+ + H2O + 3beta;-hydroxyparthenolide  (cytosol)
   Genes: GLYMA.07G194400 or GLYMA.07G194300 or GLYMA.16G195600 or GLYMA.09G142200 or GLYMA.09G142900 or GLYMA.09G260900 or GLYMA.16G195500 or GLYMA.13G181900 or GLYMA.09G142500

1385. costunolide 3-hydroxylase (RXN_15533_c)
   H+ + NADPH + oxygen + (+)-costunolide => NADP+ + H2O + 3beta;-hydroxycostunolide  (cytosol)
   Genes: GLYMA.07G194400 or GLYMA.07G194300 or GLYMA.16G195600 or GLYMA.09G142200 or GLYMA.09G142900 or GLYMA.09G260900 or GLYMA.16G195500 or GLYMA.13G181900 or GLYMA.09G142500

1386. germacrene A acid 8-hydroxylase (RXN_15460_c)
   H+ + NADPH + oxygen + germacra-1(10),4,11(13)-trien-12-oate => NADP+ + H2O + 8beta;-hydroxy-germacra-1(10),4,11(13)-trien-12-oate  (cytosol)

1387. RXN-8971 (RXN_8971_c)
   2 H+ + NADPH + oxygen + germacra-1(10),4,11(13)-trien-12-oate => NADP+ + 2 H2O + (+)-costunolide  (cytosol)
   Genes: GLYMA.17G125300 or GLYMA.09G186000 or GLYMA.06G176100 or GLYMA.04G110400 or GLYMA.07G089900 or GLYMA.05G042800 or GLYMA.09G142300 or GLYMA.05G042500 or GLYMA.17G125400 or GLYMA.05G042600 or GLYMA.06G176200 or GLYMA.03G031300 or GLYMA.08G040600

1388. germacrene A alcohol dehydrogenase (RXN_8969_c)
   NADP+ + germacra-1(10),4,11(13)-trien-12-ol => H+ + NADPH + germacra-1(10),4,11(13)-trien-12-al  (cytosol)
   Genes: GLYMA.07G089800

1389. germacrene A alcohol dehydrogenase (RXN_8970_c)
   NADP+ + H2O + germacra-1(10),4,11(13)-trien-12-al => 2 H+ + NADPH + germacra-1(10),4,11(13)-trien-12-oate  (cytosol)
   Genes: GLYMA.07G089800

1390. RXN-11575 (RXN_11575_c)
   H2O + (2E,6E)-farnesyl diphosphate => diphosphate + (3R,6E)-nerolidol  (cytosol)

1391. RXN-8619 (RXN_8619_c)
   H+ + NADPH + oxygen + (3R,6E)-nerolidol => NADP+ + 2 H2O + (3E)-4,8-dimethylnona-1,3,7-triene + but-1-en-3-one  (cytosol)

1392. RXN-12293 (RXN_12293_c)
   H+ + NADPH + but-1-en-3-one => NADP+ + butan-2-one  (cytosol)

1393. RXN-13162 (RXN_13162_NADP_c)
   H+ + NADPH + 2 (2E,6E)-farnesyl diphosphate => NADP+ + 2 diphosphate + squalene  (cytosol)
   Genes: GLYMA.05G113900 or GLYMA.11G112000 or GLYMA.12G038200

1394. squalene synthase (RXN66_281_NAD_c)
   NAD + diphosphate + squalene => H+ + NADH + presqualene diphosphate  (cytosol)
   Genes: GLYMA.05G113900 or GLYMA.11G112000 or GLYMA.12G038200

1395. SQUALENE-MONOOXYGENASE-RXN (SQUALENE_MONOOXYGENASE_RXN_c)
   H+ + NADPH + oxygen + squalene => NADP+ + H2O + (3S)-2,3-epoxy-2,3-dihydrosqualene  (cytosol)
   Genes: GLYMA.14G090400 or GLYMA.U038300 or GLYMA.15G061800 or GLYMA.13G253100 or GLYMA.04G048300 or GLYMA.04G048200 or GLYMA.07G185500 or GLYMA.04G048500 or GLYMA.06G049500 or GLYMA.08G063700 or GLYMA.18G118100

1396. CYCLOARTENOL-SYNTHASE-RXN (CYCLOARTENOL_SYNTHASE_RXN_c)
   (3S)-2,3-epoxy-2,3-dihydrosqualene <=> cycloartenol  (cytosol)
   Genes: GLYMA.01G001500 or GLYMA.15G223600 or GLYMA.01G001300

1397. lupeol synthase (RXN_111_c)
   (3S)-2,3-epoxy-2,3-dihydrosqualene <=> lupeol  (cytosol)
   Genes: GLYMA.08G027000 or GLYMA.20G192700

1398. lupeol 28-monooxygenase (RXN_13497_c)
   H+ + NADPH + oxygen + lupeol => NADP+ + H2O + betulin  (cytosol)
   Genes: GLYMA.05G170400 or GLYMA.05G166900 or GLYMA.08G026900 or GLYMA.08G243600 or GLYMA.05G220500 or GLYMA.08G128600

1399. betulin dehydrogenase (RXN_13498_c)
   H+ + NADPH + oxygen + betulin => NADP+ + 2 H2O + betulinic aldehyde  (cytosol)
   Genes: GLYMA.05G170400 or GLYMA.05G166900 or GLYMA.08G026900 or GLYMA.08G243600 or GLYMA.05G220500 or GLYMA.08G128600

1400. betulinic aldehyde 28-monooxygenase (RXN_13499_c)
   H+ + NADPH + oxygen + betulinic aldehyde => NADP+ + H2O + betulinate  (cytosol)
   Genes: GLYMA.05G170400 or GLYMA.05G166900 or GLYMA.08G026900 or GLYMA.08G243600 or GLYMA.05G220500 or GLYMA.08G128600

1401. lupeol 28-oxidase (RXN_13507_c)
   3 H+ + 3 NADPH + 3 oxygen + lupeol => 3 NADP+ + 4 H2O + betulinate  (cytosol)
   Genes: GLYMA.08G026900 or GLYMA.08G243600 or GLYMA.05G220500 or GLYMA.08G128600

1402. RXN-7570 (RXN_7570_c)
   (3S)-2,3-epoxy-2,3-dihydrosqualene <=> beta;-amyrin  (cytosol)
   Genes: GLYMA.07G001300 or GLYMA.15G101800 or GLYMA.08G225800 or GLYMA.03G121500 or GLYMA.03G121300 or GLYMA.15G065600 or GLYMA.03G121600 or GLYMA.09G109500

1403. RXN-12680 (RXN_12680_c)
   2 H+ + 2 NADPH + 2 oxygen + beta;-amyrin => 2 NADP+ + 3 H2O + 11-oxo-beta;-amyrin  (cytosol)
   Genes: GLYMA.01G199800

1404. 11-oxo-beta;-amyrin 30-monooxygenase (RXN_13492_c)
   H+ + NADPH + oxygen + 11-oxo-beta;-amyrin => NADP+ + H2O + 30-hydroxy-11-oxo-beta;-amyrin  (cytosol)
   Genes: GLYMA.13G261700 or GLYMA.15G243300 or GLYMA.13G261800 or GLYMA.15G244300 or GLYMA.15G243400 or GLYMA.13G262000 or GLYMA.15G245100 or GLYMA.06G227400 or GLYMA.03G226800 or GLYMA.08G238100 or GLYMA.06G227300 or GLYMA.06G238500 or GLYMA.13G277100 or GLYMA.13G262100 or GLYMA.15G245000 or GLYMA.15G245300 or GLYMA.15G244200 or GLYMA.15G243200 or GLYMA.09G102200

1405. 30-hydroxy-11-oxo-beta;-amyrin dehydrogenase (RXN_13493_c)
   H+ + NADPH + oxygen + 30-hydroxy-11-oxo-beta;-amyrin => NADP+ + 2 H2O + glycyrrhetaldehyde  (cytosol)
   Genes: GLYMA.13G261700 or GLYMA.15G243300 or GLYMA.13G261800 or GLYMA.15G244300 or GLYMA.15G243400 or GLYMA.13G262000 or GLYMA.15G245100 or GLYMA.06G227400 or GLYMA.03G226800 or GLYMA.08G238100 or GLYMA.06G227300 or GLYMA.06G238500 or GLYMA.13G277100 or GLYMA.13G262100 or GLYMA.15G245000 or GLYMA.15G245300 or GLYMA.15G244200 or GLYMA.15G243200 or GLYMA.09G102200

1406. glycyrrhetaldehyde 30-monooxygenase (RXN_13494_c)
   NADPH + oxygen + glycyrrhetaldehyde => NADP+ + H2O + glycyrrhetinate  (cytosol)
   Genes: GLYMA.13G261700 or GLYMA.15G243300 or GLYMA.13G261800 or GLYMA.15G244300 or GLYMA.15G243400 or GLYMA.13G262000 or GLYMA.15G245100 or GLYMA.06G227400 or GLYMA.03G226800 or GLYMA.08G238100 or GLYMA.06G227300 or GLYMA.06G238500 or GLYMA.13G277100 or GLYMA.13G262100 or GLYMA.15G245000 or GLYMA.15G245300 or GLYMA.15G244200 or GLYMA.15G243200 or GLYMA.09G102200

1407. 11-oxo-beta;-amyrin 30-oxidase (RXN_13506_c)
   2 H+ + 3 NADPH + 3 oxygen + 11-oxo-beta;-amyrin => 3 NADP+ + 4 H2O + glycyrrhetinate  (cytosol)
   Genes: GLYMA.13G261700 or GLYMA.15G243300 or GLYMA.13G261800 or GLYMA.15G244300 or GLYMA.15G243400 or GLYMA.13G262000 or GLYMA.15G245100 or GLYMA.06G227400 or GLYMA.03G226800 or GLYMA.08G238100 or GLYMA.06G227300 or GLYMA.06G238500 or GLYMA.13G277100 or GLYMA.13G262100 or GLYMA.15G245000 or GLYMA.15G245300 or GLYMA.15G244200 or GLYMA.15G243200 or GLYMA.09G102200

1408. beta;-amyrin monooxygenase (RXN_12681_c)
   H+ + NADPH + oxygen + beta;-amyrin => NADP+ + H2O + 11alpha;-hydroxy-beta;-amyrin  (cytosol)
   Genes: GLYMA.01G199800

1409. 11alpha;-hydroxy-beta;-amyrin dehydrogenase (RXN_12682_c)
   H+ + NADPH + oxygen + 11alpha;-hydroxy-beta;-amyrin => NADP+ + 2 H2O + 11-oxo-beta;-amyrin  (cytosol)
   Genes: GLYMA.01G199800

1410. beta;-amyrin 28-monooxygenase (RXN_13503_c)
   H+ + NADPH + oxygen + beta;-amyrin => NADP+ + H2O + erythrodiol  (cytosol)
   Genes: GLYMA.05G170400 or GLYMA.08G125000 or GLYMA.08G125100 or GLYMA.05G166900 or GLYMA.08G026900 or GLYMA.08G243600 or GLYMA.05G220500 or GLYMA.08G128600 or GLYMA.18G265600

1411. erythrodiol dehydrogenase (RXN_13504_c)
   H+ + NADPH + oxygen + erythrodiol => NADP+ + 2 H2O + oleanolic aldehyde  (cytosol)
   Genes: GLYMA.05G170400 or GLYMA.08G125000 or GLYMA.08G125100 or GLYMA.05G166900 or GLYMA.08G026900 or GLYMA.08G243600 or GLYMA.05G220500 or GLYMA.08G128600 or GLYMA.18G265600

1412. oleanolic aldehyde 28-monooxygenase (RXN_13505_c)
   NADPH + oxygen + oleanolic aldehyde => NADP+ + H2O + oleanolate  (cytosol)
   Genes: GLYMA.05G170400 or GLYMA.08G125000 or GLYMA.08G125100 or GLYMA.05G166900 or GLYMA.08G026900 or GLYMA.08G243600 or GLYMA.05G220500 or GLYMA.08G128600 or GLYMA.18G265600

1413. beta;-amyrin 28-oxidase (RXN_13509_c)
   2 H+ + 3 NADPH + 3 oxygen + beta;-amyrin => 3 NADP+ + 4 H2O + oleanolate  (cytosol)
   Genes: GLYMA.05G170400 or GLYMA.08G125000 or GLYMA.08G125100 or GLYMA.05G166900 or GLYMA.08G026900 or GLYMA.08G243600 or GLYMA.05G220500 or GLYMA.08G128600 or GLYMA.18G265600

1414. RXN-8083 (RXN_8083_c)
   H+ + NADPH + oxygen + beta;-amyrin => NADP+ + H2O + sophoradiol  (cytosol)

1415. RXN66_281_NADP_c
   NADP+ + diphosphate + squalene => H+ + NADPH + presqualene diphosphate  (cytosol)
   Genes: GLYMA.05G113900 or GLYMA.11G112000 or GLYMA.12G038200

1416. RXN-13162 (RXN_13162_NAD_c)
   H+ + NADH + 2 (2E,6E)-farnesyl diphosphate => NAD + 2 diphosphate + squalene  (cytosol)
   Genes: GLYMA.05G113900 or GLYMA.11G112000 or GLYMA.12G038200

1417. RXN-8416 (RXN_8416_c)
   (2E,6E)-farnesyl diphosphate => diphosphate + alpha;-copaene  (cytosol)
   Genes: GLYMA.12G138800

1418. RXN-8422 (RXN_8422_c)
   (2E,6E)-farnesyl diphosphate => diphosphate + (E)-beta;-farnesene  (cytosol)
   Genes: GLYMA.12G179500

1419. RXN-8553 (RXN_8553_c)
   (2E,6E)-farnesyl diphosphate => diphosphate + (E,E)-germacrene B  (cytosol)

1420. RXN-8561 (RXN_8561_c)
   (2E,6E)-farnesyl diphosphate => diphosphate + germacrene C  (cytosol)

1421. RXN-8562 (RXN_8562_c)
   (2E,6E)-farnesyl diphosphate => diphosphate + (-)-germacrene D  (cytosol)
   Genes: GLYMA.12G216200 or GLYMA.13G285100 or GLYMA.U032900 or GLYMA.13G285200 or GLYMA.12G138600 or GLYMA.12G140600 or GLYMA.12G138100 or GLYMA.13G099100

1422. RXN-8574 (RXN_8574_c)
   (2E,6E)-farnesyl diphosphate => diphosphate + (E,E)-alpha;-farnesene  (cytosol)
   Genes: GLYMA.13G183600 or GLYMA.07G192800 or GLYMA.06G291800 or GLYMA.13G321100 or GLYMA.12G179500

1423. RXN-8616 (RXN_8616_c)
   H2O + (2E,6E)-farnesyl diphosphate => diphosphate + (3S,6E)-nerolidol  (cytosol)
   Genes: GLYMA.08G061600 or GLYMA.07G187700 or GLYMA.07G187600 or GLYMA.13G250400

1424. RXN-11911 (RXN_11911_c)
   H+ + NADPH + oxygen + (3S,6E)-nerolidol => NADP+ + 2 H2O + (3E)-4,8-dimethylnona-1,3,7-triene + but-1-en-3-one  (cytosol)

1425. RXN-8648 (RXN_8648_c)
   H2O + (2E,6E)-farnesyl diphosphate => diphosphate + (1E,4S,5E,7R)-germacra-1(10),5-dien-11-ol  (cytosol)
   Genes: GLYMA.13G099100 or GLYMA.12G140600 or GLYMA.12G138600 or GLYMA.12G138100 or GLYMA.13G285200

1426. RXN-8931 (RXN_8931_c)
   (2E,6E)-farnesyl diphosphate => diphosphate + (Z,E)-alpha;-farnesene  (cytosol)
   Genes: GLYMA.12G179500

1427. RXN-8939 (RXN_8939_c)
   (2E,6E)-farnesyl diphosphate => diphosphate + (+)-germacrene D  (cytosol)

1428. RXN-8992 (RXN_8992_c)
   (2E,6E)-farnesyl diphosphate + 5 DELTA3-ISOPENTENYL-PP_c => 5 diphosphate + all-trans-octaprenyl diphosphate  (cytosol)
   Genes: GLYMA.13G262200 or GLYMA.15G243100

1429. TRANS-HEXAPRENYLTRANSTRANSFERASE-RXN (TRANS_HEXAPRENYLTRANSTRANSFERASE_RXN_c)
   (2E,6E)-farnesyl diphosphate + 4 DELTA3-ISOPENTENYL-PP_c => 4 diphosphate + all-trans-heptaprenyl diphosphate  (cytosol)
   Genes: GLYMA.02G226200 or GLYMA.14G193000 or GLYMA.14G193100 or GLYMA.13G262200 or GLYMA.15G243100

1430. TRANS-PENTAPRENYLTRANSFERASE-RXN (TRANS_PENTAPRENYLTRANSFERASE_RXN_c)
   (2E,6E)-farnesyl diphosphate + 3 DELTA3-ISOPENTENYL-PP_c => 3 diphosphate + all-trans-hexaprenyl diphosphate  (cytosol)
   Genes: GLYMA.13G262200 or GLYMA.15G243100

1431. RXN_12263_c
   2 (2E,6E)-farnesyl diphosphate => presqualene diphosphate + diphosphate  (cytosol)
   Genes: GLYMA.11G112000 or GLYMA.12G038200 or GLYMA.05G113900 or GLYMA.11G112000 or GLYMA.12G038200

1432. RXN-12195 (RXN_12195_c)
   H2O + CTP => H+ + phosphate + CDP  (cytosol)
   Genes: GLYMA.01G158800

1433. RXN-12200 (RXN_12200_c)
   2 H2O + CTP => 2 H+ + 2 phosphate + CMP  (cytosol)

1434. RXN-7683 (RXN_7683_c)
   CTP + phytol => H+ + CDP + phytyl monophosphate  (cytosol)
   Genes: GLYMA.10G200500 or GLYMA.20G190100

1435. RXN0-383 (RXN0_383_c)
   H2O + CTP => H+ + diphosphate + CMP  (cytosol)
   Genes: GLYMA.06G197800 or GLYMA.05G023900 or GLYMA.05G101400 or GLYMA.03G089400 or GLYMA.U013500

1436. RXNQT-4386 (RXNQT_4386_c)
   H+ + CTP + dipalmitoyl phosphatidate => diphosphate + CDP-1,2-dipalmitoylglycerol  (cytosol)
   Genes: GLYMA.11G161400 or GLYMA.18G055100

1437. RXNQT-4387 (RXNQT_4387_c)
   H+ + CTP + 1-18:1-2-18:1-phosphatidate => diphosphate + CDP-1-18:1(9Z)-2-18:1(9Z)-glycerol  (cytosol)
   Genes: GLYMA.11G161400 or GLYMA.18G055100

1438. GLUTAMIN-RXN (GLUTAMIN_RXN_c)
   H2O + L-glutamine => L-glutamate + ammonium  (cytosol)
   Genes: GLYMA.13G328600 or GLYMA.15G045100 or GLYMA.03G128300 or GLYMA.19G130800 or GLYMA.16G089200 or GLYMA.20G025400 or GLYMA.09G131000 or GLYMA.20G057200 or GLYMA.04G171000 or GLYMA.01G116100 or GLYMA.01G112800 or GLYMA.05G188500 or GLYMA.13G225000 or GLYMA.11G171400 or GLYMA.06G150000 or GLYMA.15G087200 or GLYMA.03G060100 or GLYMA.11G240200 or GLYMA.04G216000 or GLYMA.20G148800 or GLYMA.18G017200 or GLYMA.11G170300 or GLYMA.18G061100 or GLYMA.14G195000 or GLYMA.02G228100

1439. GMP-SYN-GLUT-RXN (GMP_SYN_GLUT_RXN_c)
   H2O + ATP + L-glutamine + XMP => 2 H+ + L-glutamate + diphosphate + GMP + AMP  (cytosol)
   Genes: GLYMA.08G015000 or GLYMA.05G208400

1440. GUANYL-KIN-RXN (GUANYL_KIN_RXN_c)
   ATP + GMP => ADP + GDP  (cytosol)
   Genes: GLYMA.08G237000 or GLYMA.19G141200 or GLYMA.10G100800 or GLYMA.13G210400 or GLYMA.03G138200 or GLYMA.02G182400 or GLYMA.15G102400

1441. GMP 5'-nucleotidase (RXN_7609_c)
   H2O + GMP => phosphate + guanosine  (cytosol)
   Genes: GLYMA.17G250700 or GLYMA.06G031900

1442. GUANOSINE-DEAMINASE-RXN (GUANOSINE_DEAMINASE_RXN_c)
   H+ + H2O + guanosine => ammonium + xanthosine  (cytosol)

1443. RXN-7596 (RXN_7596_c)
   S-adenosyl-L-methionine + xanthosine => H+ + S-adenosyl-L-homocysteine + 7-methylxanthosine  (cytosol)
   Genes: GLYMA.09G254200 or GLYMA.09G253900 or GLYMA.04G010900 or GLYMA.18G238900 or GLYMA.03G042300 or GLYMA.18G239100 or GLYMA.18G239000 or GLYMA.09G254000

1444. RXN0-363 (RXN0_363_c)
   H2O + xanthosine => D-ribofuranose + xanthine  (cytosol)
   Genes: GLYMA.03G193800 or GLYMA.19G193700 or GLYMA.04G126900

1445. xanthosine phosphorylase (XANTHOSINEPHOSPHORY_RXN_c)
   phosphate + xanthosine => alpha;-D-ribose-1-phosphate + xanthine  (cytosol)

1446. GUANOSINEKIN-RXN (GUANOSINEKIN_RXN_c)
   ATP + guanosine => H+ + ADP + GMP  (cytosol)

1447. guanosine hydrolase (RXN0_366_c)
   H2O + guanosine => D-ribofuranose + guanine  (cytosol)

1448. GUANINE-DEAMINASE-RXN (GUANINE_DEAMINASE_RXN_c)
   H+ + H2O + guanine => ammonium + xanthine  (cytosol)
   Genes: GLYMA.08G151200 or GLYMA.04G156500 or GLYMA.17G042400 or GLYMA.13G117500 or GLYMA.09G080100 or GLYMA.15G186100 or GLYMA.10G160200 or GLYMA.20G228200

1449. GUANPRIBOSYLTRAN-RXN (GUANPRIBOSYLTRAN_RXN_c)
   5-phospho-alpha;-D-ribose 1-diphosphate + guanine => diphosphate + GMP  (cytosol)
   Genes: GLYMA.10G220400 or GLYMA.20G171100

1450. guanosine phosphorylase (RXN0_5199_c)
   phosphate + guanosine => alpha;-D-ribose-1-phosphate + guanine  (cytosol)

1451. NAD-SYNTH-GLN-RXN (NAD_SYNTH_GLN_RXN_c)
   H2O + ATP + L-glutamine + nicotinate adenine dinucleotide => NAD + H+ + L-glutamate + diphosphate + AMP  (cytosol)
   Genes: GLYMA.05G219500 or GLYMA.08G025800

1452. MERCAPYSTRANS-RXN (MERCAPYSTRANS_RXN_c)
   hydrogen cyanide + 3-mercaptopyruvate => H+ + pyruvate + thiocyanate  (cytosol)
   Genes: GLYMA.08G167100 or GLYMA.15G260300

1453. THIOSULFATE-SULFURTRANSFERASE-RXN (THIOSULFATE_SULFURTRANSFERASE_RXN_c)
   hydrogen cyanide + thiosulfate => 2 H+ + Sulfite + thiocyanate  (cytosol)
   Genes: GLYMA.02G047000 or GLYMA.11G082300 or GLYMA.16G126500 or GLYMA.01G161500 or GLYMA.08G167100 or GLYMA.15G260300

1454. UREASE-RXN (UREASE_RXN_c)
   2 H+ + H2O + urea => CO2 + 2 ammonium  (cytosol)
   Genes: GLYMA.08G103000 or GLYMA.11G248700 or GLYMA.05G146000

1455. AGMATINE-DEIMINASE-RXN (AGMATINE_DEIMINASE_RXN_c)
   H2O + agmatine => ammonium + N-carbamoylputrescine  (cytosol)
   Genes: GLYMA.17G083400

1456. N-CARBAMOYLPUTRESCINE-AMIDASE-RXN (N_CARBAMOYLPUTRESCINE_AMIDASE_RXN_c)
   2 H+ + H2O + N-carbamoylputrescine => CO2 + ammonium + putrescine  (cytosol)
   Genes: GLYMA.12G185700 or GLYMA.08G074800 or GLYMA.13G315800

1457. ARGININE--TRNA-LIGASE-RXN (ARGININE__TRNA_LIGASE_RXN_c)
   H+ + ATP + L-arginine + tRNAarg => diphosphate + AMP + L-arginyl-tRNAarg  (cytosol)
   Genes: GLYMA.10G102900 or GLYMA.01G006400 or GLYMA.01G006100 or GLYMA.07G125400 or GLYMA.10G102800

1458. pARG_biomass
   L-arginyl-tRNAarg + Protein-polymerisation-cost_c + Protein-processing-cost_c + Protein-tranlocation-cost_c => tRNAarg  (cytosol)

1459. RXN-13564 (RXN_13564_c)
   2 H+ + 2 NADPH + 2 oxygen + 2 L-arginine => 2 NADP+ + 2 H2O + 2 Nomega;-hydroxy-L-arginine  (cytosol)
   Genes: GLYMA.19G133900 or GLYMA.11G101800 or GLYMA.03G132000 or GLYMA.09G224600 or GLYMA.12G012400

1460. RXN-13565 (RXN_13565_c)
   NADPH + 2 oxygen + 2 Nomega;-hydroxy-L-arginine => H+ + NADP+ + 2 H2O + 2 L-citrulline + 2 nitric oxide  (cytosol)
   Genes: GLYMA.19G133900 or GLYMA.11G101800 or GLYMA.03G132000 or GLYMA.09G224600 or GLYMA.12G012400

1461. TRYPTOPHAN--TRNA-LIGASE-RXN (TRYPTOPHAN__TRNA_LIGASE_RXN_c)
   H+ + ATP + L-Tryptophan + TRP-tRNAs_c => diphosphate + AMP + L-tryptophanyl-tRNAtrp  (cytosol)
   Genes: GLYMA.03G108900 or GLYMA.04G086500 or GLYMA.13G008200 or GLYMA.06G088000

1462. pTRP_biomass
   Protein-polymerisation-cost_c + Protein-processing-cost_c + Protein-tranlocation-cost_c + L-tryptophanyl-tRNAtrp => TRP-tRNAs_c  (cytosol)

1463. TRYPTOPHAN-AMINOTRANSFERASE-RXN (TRYPTOPHAN_AMINOTRANSFERASE_RXN_c)
   2-oxoglutarate + L-Tryptophan => L-glutamate + indole-3-pyruvate  (cytosol)
   Genes: GLYMA.17G086500 or GLYMA.02G037600 or GLYMA.06G179000 or GLYMA.05G040400 or GLYMA.04G186700 or GLYMA.01G027400

1464. RXNQT-4366 (RXNQT_4366_c)
   H2O + 1-O-methylsalicylate => H+ + salicylate + methanol  (cytosol)
   Genes: GLYMA.02G063300 or GLYMA.02G063400 or GLYMA.02G063500 or GLYMA.16G145200 or GLYMA.02G062900 or GLYMA.02G063100 or GLYMA.16G145100 or GLYMA.02G063000 or GLYMA.02G063200

1465. 1.2.7.1-Pyruvic-ferredoxin-oxidoredutase (1_2_7_1_Pyruvic_ferredoxin_oxidoredutase_m)
   NAD+ + CoA + 2-OXOBUTANOATE_m => NADH + CO2 + propanoyl-CoA  (mitochondrion)

1466. 1_5_1_20_RXN_c
   H+ + NADH + METHYLENE-THF_c => NAD + 5-METHYL-THF_c  (cytosol)
   Genes: GLYMA.06G325300 or GLYMA.04G256100

1467. 1.5.1.25-RXN (1_5_1_25_RXN_NADP_c)
   NADP+ + thiomorpholine-3-carboxylate => 2 H+ + NADPH + 3,4-dehydrothiomorpholine-3-carboxylate  (cytosol)
   Genes: GLYMA.20G163100 or GLYMA.10G230300

1468. 1.5.1.25-RXN (1_5_1_25_RXN_NAD_c)
   NAD + thiomorpholine-3-carboxylate => 2 H+ + NADH + 3,4-dehydrothiomorpholine-3-carboxylate  (cytosol)
   Genes: GLYMA.20G163100 or GLYMA.10G230300

1469. 1.8.3.5-RXN (1_8_3_5_RXN_c)
   oxygen + H2O + S-prenyl-L-cysteine => hydrogen peroxide + L-cysteine + 3-methyl-2-butenal  (cytosol)
   Genes: GLYMA.06G155700

1470. 12-ALPHA-L-FUCOSIDASE-RXN (12_ALPHA_L_FUCOSIDASE_RXN_c)
   H2O + methyl-2-alpha;-L-fucopyranosyl-beta;-D-galactoside => methyl-beta;-D-galactoside + L-fucopyranose  (cytosol)
   Genes: GLYMA.10G260800 or GLYMA.20G130400 or GLYMA.01G243600 or GLYMA.10G260900 or GLYMA.04G112000

1471. FUCOKINASE-RXN (FUCOKINASE_RXN_c)
   L-fucopyranose + ATP => H+ + ADP + beta;-L-fucose 1-phosphate  (cytosol)
   Genes: GLYMA.19G257700 or GLYMA.03G259000

1472. RXN-14813 (RXN_14813_c)
   aldehydo-L-fucose <=> L-fucopyranose  (cytosol)

1473. 2-CARBOXY-D-ARABINITOL-1-PHOSPHATASE-RXN (2_CARBOXY_D_ARABINITOL_1_PHOSPHATASE_RXN_c)
   H2O + 2-carboxy-D-arabinitol 1-phosphate => 2-carboxy-D-arabinitol + phosphate  (cytosol)
   Genes: GLYMA.12G085900 or GLYMA.11G188800 or GLYMA.15G073900 or GLYMA.13G239400

1474. 2-HYDROXYBIPHENYL-3-MONOOXYGENASE-RXN (2_HYDROXYBIPHENYL_3_MONOOXYGENASE_RXN_c)
   H+ + NADH + oxygen + 2-hydroxybiphenyl => NAD + H2O + biphenyl-2, 3-diol  (cytosol)
   Genes: GLYMA.11G248400 or GLYMA.18G008800

1475. 2_KETO_ADIPATE_DEHYDROG_RXN_m
   NAD+ + CoA + 2K-ADIPATE_m => NADH + CO2 + GLUTARYL-COA_m  (mitochondrion)

1476. GLUTARYL_COA_DEHYDROG_RXN_m
   H+ + GLUTARYL-COA_m + FAD => FADH2 + GLUTACONYL-COA_m  (mitochondrion)

1477. 2-OCTAPRENYLPHENOL-HYDROX-RXN (2_OCTAPRENYLPHENOL_HYDROX_RXN_c)
   H+ + NADPH + oxygen + 2-octaprenylphenol => NADP+ + H2O + 3-(all-trans-octaprenyl)benzene-1,2-diol  (cytosol)
   Genes: GLYMA.08G345200

1478. inositol-polyphosphate multikinase (2_7_1_151_RXN_c)
   ATP + D-myo-inositol (1,4,5)-trisphosphate => H+ + ADP + D-myo-inositol (1,4,5,6)-tetrakisphosphate  (cytosol)
   Genes: GLYMA.12G240900

1479. inositol-polyphosphate multikinase (RXN_7162_c)
   ATP + D-myo-inositol (1,4,5,6)-tetrakisphosphate => H+ + ADP + D-myo-inositol 1,3,4,5,6-pentakisphosphate  (cytosol)
   Genes: GLYMA.12G240900

1480. RXN-7182 (RXN_7182_c)
   ATP + D-myo-inositol (1,4,5,6)-tetrakisphosphate => H+ + ADP + D-myo-inositol (1,2,4,5,6)-pentakisphosphate  (cytosol)
   Genes: GLYMA.04G030000 or GLYMA.14G072200 or GLYMA.06G030100

1481. 23-DIMETHYLMALATE-LYASE-RXN (23_DIMETHYLMALATE_LYASE_RXN_c)
   (2R,3S)-2,3-dimethylmalate => pyruvate + propanoate  (cytosol)
   Genes: GLYMA.18G299700 or GLYMA.08G362200

1482. PROPIONATE--COA-LIGASE-RXN (PROPIONATE__COA_LIGASE_RXN_c)
   CoA + ATP + propanoate => diphosphate + AMP + propanoyl-CoA  (cytosol)

1483. acrylyl-CoA reductase (NADH) (RXN_8568_c)
   NAD + propanoyl-CoA => H+ + NADH + acryloyl-CoA  (cytosol)
   Genes: GLYMA.06G270300 or GLYMA.10G187300 or GLYMA.20G203200 or GLYMA.12G134400

1484. 3-HYDROXYBENZOATE-6-MONOOXYGENASE-RXN (3_HYDROXYBENZOATE_6_MONOOXYGENASE_RXN_c)
   H+ + NADH + oxygen + 3-hydroxybenzoate => NAD + H2O + gentisate  (cytosol)
   Genes: GLYMA.14G127300 or GLYMA.10G282300

1485. 3-HYDROXYPROPIONATE-DEHYDROGENASE-RXN (3_HYDROXYPROPIONATE_DEHYDROGENASE_RXN_c)
   NAD + 3-HYDROXY-PROPIONATE_c => H+ + NADH + malonate semialdehyde  (cytosol)

1486. 3-OXOACYL-ACP-REDUCT-RXN (3_OXOACYL_ACP_REDUCT_RXN_c)
   NADP+ + a (3R)-3-hydroxyacyl-[acyl-carrier protein] => H+ + NADPH + a 3-oxoacyl-[acp]  (cytosol)
   Genes: GLYMA.18G009200 or GLYMA.03G006500 or GLYMA.09G143100 or GLYMA.08G102100 or GLYMA.11G248000 or GLYMA.02G159200 or GLYMA.02G157200

1487. 3-OXOADIPATE-ENOL-LACTONASE-RXN (3_OXOADIPATE_ENOL_LACTONASE_RXN_c)
   H2O + 3-oxoadipate enol lactone => H+ + 3-oxoadipate  (cytosol)
   Genes: GLYMA.06G083100

1488. 3-OXOLAURATE-DECARBOXYLASE-RXN (3_OXOLAURATE_DECARBOXYLASE_RXN_c)
   H+ + 3-oxo-dodecanoate => CO2 + 2-undecanone  (cytosol)
   Genes: GLYMA.07G117900 or GLYMA.07G118000 or GLYMA.11G059500 or GLYMA.01G182700 or GLYMA.11G059400 or GLYMA.01G181300

1489. 3.1.1.78-RXN (3_1_1_78_RXN_c)
   H2O + polyneuridine aldehyde => CO2 + 16-epivellosimine + methanol  (cytosol)
   Genes: GLYMA.05G083600 or GLYMA.02G063600

1490. RXN-8225 (RXN_8225_c)
   16-epivellosimine <=> vellosimine  (cytosol)

1491. 3.1.2.14-RXN (3_1_2_14_RXN_c)
   H2O + an oleoyl-[acp] => H+ + a holo-[acyl-carrier protein] + oleate  (cytosol)
   Genes: GLYMA.08G349200 or GLYMA.17G120400 or GLYMA.06G168000 or GLYMA.05G012300 or GLYMA.04G151600 or GLYMA.06G168100 or GLYMA.06G211300 or GLYMA.04G197400 or GLYMA.20G122900 or GLYMA.04G197500 or GLYMA.10G268200 or GLYMA.18G167300

1492. oleate omega;-hydroxylase (RXN_1063_c)
   H+ + NADPH + oxygen + oleate => NADP+ + H2O + 18-hydroxyoleate  (cytosol)
   Genes: GLYMA.14G192500 or GLYMA.11G175900 or GLYMA.03G008100 or GLYMA.07G069500 or GLYMA.03G129200 or GLYMA.11G212000 or GLYMA.10G068500 or GLYMA.11G185700 or GLYMA.03G193500 or GLYMA.12G087200

1493. RXN-2121 (RXN_2121_c)
   NADP+ + 18-hydroxyoleate => H+ + NADPH + 18-oxo-oleate  (cytosol)
   Genes: GLYMA.U040400 or GLYMA.17G132100 or GLYMA.11G026800 or GLYMA.07G009900 or GLYMA.01G048900 or GLYMA.01G048800 or GLYMA.05G050100 or GLYMA.10G239800 or GLYMA.20G154800 or GLYMA.08G193100 or GLYMA.U040500 or GLYMA.13G350300 or GLYMA.02G108400 or GLYMA.15G024200

1494. RXN-2122 (RXN_2122_c)
   NADP+ + H2O + 18-oxo-oleate => 2 H+ + NADPH + alpha;,omega;-9Z-octadecenedioate  (cytosol)

1495. RXN-9644 (RXN_9644_c)
   CoA + ATP + oleate => diphosphate + AMP + oleoyl-CoA  (cytosol)
   Genes: GLYMA.11G017900 or GLYMA.01G225200 or GLYMA.05G216600 or GLYMA.10G010800 or GLYMA.13G010100 or GLYMA.12G146300 or GLYMA.03G221400 or GLYMA.11G122500 or GLYMA.20G060100 or GLYMA.19G059400 or GLYMA.14G149700 or GLYMA.13G079900 or GLYMA.07G161900 or GLYMA.07G116200 or GLYMA.12G047400 or GLYMA.03G092900 or GLYMA.08G022400 or GLYMA.06G112900 or GLYMA.20G143900 or GLYMA.20G060300 or GLYMA.19G218300 or GLYMA.15G220900 or GLYMA.20G007900 or GLYMA.05G087900 or GLYMA.02G010300 or GLYMA.10G249700 or GLYMA.10G092900

1496. 3.1.2.21-RXN (3_1_2_21_RXN_c)
   H2O + a dodecanoyl-[acp] => H+ + a holo-[acyl-carrier protein] + laurate  (cytosol)

1497. laurate hydroxylase (RXN_11324_c)
   H+ + NADPH + oxygen + laurate => NADP+ + H2O + omega;-hydroxylaurate  (cytosol)
   Genes: GLYMA.12G160400

1498. RXN-11336 (RXN_11336_c)
   H+ + NADH + oxygen + laurate => NAD + H2O + omega;-hydroxylaurate  (cytosol)

1499. RXN-11340 (RXN_11340_c)
   H+ + NADPH + oxygen + laurate => NADP+ + H2O + omega;-1 laurate  (cytosol)
   Genes: GLYMA.03G189900 or GLYMA.10G296400

1500. 3.1.3.56-RXN (3_1_3_56_RXN_c)
   H2O + D-myo-inositol (1,4,5)-trisphosphate => phosphate + D-myo-inositol (1,4)-bisphosphate  (cytosol)
   Genes: GLYMA.17G000600 or GLYMA.07G273800 or GLYMA.14G148400 or GLYMA.16G161500 or GLYMA.07G107000 or GLYMA.20G033400 or GLYMA.11G007800 or GLYMA.01G200500 or GLYMA.13G132700 or GLYMA.17G178700 or GLYMA.02G078700 or GLYMA.11G041600 or GLYMA.17G247600 or GLYMA.03G081200 or GLYMA.09G285200 or GLYMA.08G093200 or GLYMA.10G221000 or GLYMA.20G170500 or GLYMA.05G070400 or GLYMA.09G074600 or GLYMA.01G235300 or GLYMA.15G253900 or GLYMA.14G077900 or GLYMA.20G148600 or GLYMA.20G000800 or GLYMA.05G180400 or GLYMA.17G153000